One subsystem of AGORA2 Enterococcus faecalis Com 2, a genome-scale metabolic model of Enterococcus faecalis Com 2, version 2.01: 4 reactions and 5 genes.

1. Dimethylallyltranstransferase, EC 2.5.1.1
   Dimethylallyl diphosphate + Isopentenyl diphosphate -> Geranyl diphosphate + Diphosphate  (cytosol)
   Genes: unknown genes and UE5_RS08445 and unknown gene

2. Geranyltranstransferase, EC 2.5.1.10
   Geranyl diphosphate + Isopentenyl diphosphate -> Farnesyl diphosphate + Diphosphate  (cytosol)
   Genes: unknown genes and UE5_RS08445 and unknown gene

3. Farnesyltranstransferase, EC 2.5.1.29
   Farnesyl diphosphate + Isopentenyl diphosphate -> 2-trans,6-trans,10-trans-geranylgeranyl diphosphate(3-) + Diphosphate  (cytosol)
   Genes: (UE5_RS13330 or UE5_RS17970) or UE5_RS17965

4. Farnesyltranstransferase (Trans, Trans, Cis-Geranylgeranyl Diphosphate-Generating), EC 2.5.1.-
   Farnesyl diphosphate + Isopentenyl diphosphate -> Diphosphate + trans,trans,cis-Geranylgeranyl diphosphate  (cytosol)
   Genes: UE5_RS14625

Genes: UE5_RS08445, UE5_RS13330, UE5_RS17970, UE5_RS17965, UE5_RS14625

Subsystem: Cholesterol metabolism